One subsystem of 1744.0 (lanl/friendlyNets), a genome-scale metabolic model of Propionibacterium freudenreichii: 6 reactions and 9 genes.
The model file names no subsystems; reactions are grouped by the subsystem or pathway that their identifiers have in BiGG, VMH, KEGG or MetaCyc, so a group may be only a fragment of its pathway.

1. Malonyl-CoA:pyruvate carboxytransferase, EC 2.1.3.1
   Malonyl-CoA + Pyruvate <=> Oxaloacetate + Acetyl-CoA  (cytosol)
   Genes: WP_055344563.1 or WP_013161731.1

2. (S)-2-Methyl-3-oxopropanoyl-CoA:pyruvate carboxyltransferase, EC 2.1.3.1
   D-methylmalonyl-CoA + Pyruvate <=> Propionyl-CoA + Oxaloacetate  (cytosol)
   Genes: WP_055344563.1

3. propanoyl-CoA:phosphate propanoyltransferase, EC 2.3.1.-, 2.3.1.222, 2.3.1.8
   Phosphate + Propionyl-CoA <=> Propionyl phosphate + CoA  (cytosol)
   Genes: WP_060762147.1

4. Propane-1,2-diol hydro-lyase, EC 4.2.1.28
   1,2-Propanediol => Propanal + H2O  (cytosol)
   Genes: WP_269451571.1 or WP_013160812.1 or WP_013160810.1

5. Propane-1,3-diol:NAD+ 1-oxidoreductase, EC 1.1.1.1, 1.1.1.202
   NADH + H+ + Propanal <=> Optal + NAD  (cytosol)
   Genes: WP_060762333.1 or WP_044636347.1 or WP_036939527.1

6. 2-oxobutanoate:ferredoxin 2-oxidoreductase (CoA-propanoylating), EC 1.2.7.1, 1.2.7.2
   CoA + 2-Oxobutyrate + 2 Oxidizedferredoxin => CO2 + H+ + Propionyl-CoA + 2 Reducedferredoxin  (cytosol)

Subsystem: Propanoate metabolism